A KEGG organism pathway
Organism: Eurypyga helias (sunbittern) (Eukaryotes > Animals > Birds > other Neoaves)
Derived from the reference map by orthology, which does not show that the pathway is active here.

[Reaction sequence 1 (genes listed for only part of it)]
1) UDP-N-acetyl-alpha-D-glucosamine => N-Acetyl-D-mannosamine. UDP-N-acetyl-alpha-D-glucosamine + H2O <=> N-Acetyl-D-mannosamine + UDP (R00414, EC 3.2.1.183). Catalysed by bifunctional UDP-N-acetylglucosamine 2-epimerase / N-acetylmannosamine kinase: GNE (104506085).
2) N-Acetyl-D-mannosamine => N-Acetyl-D-mannosamine 6-phosphate. ATP + N-Acetyl-D-mannosamine <=> ADP + N-Acetyl-D-mannosamine 6-phosphate (R02705, EC 2.7.1.60). Catalysed by bifunctional UDP-N-acetylglucosamine 2-epimerase / N-acetylmannosamine kinase: GNE.
3) N-Acetyl-D-mannosamine 6-phosphate => N-Acetylneuraminate 9-phosphate. N-Acetylneuraminate 9-phosphate + Orthophosphate <=> N-Acetyl-D-mannosamine 6-phosphate + Phosphoenolpyruvate + H2O (R04435, EC 2.5.1.56, 2.5.1.57). Catalysed by sialic acid synthase: NANS (104517044).
4) N-Acetylneuraminate 9-phosphate => N-Acetylneuraminate. N-Acetylneuraminate 9-phosphate + H2O <=> N-Acetylneuraminate + Orthophosphate (R01805, EC 3.1.3.29). Catalysed by N-acylneuraminate-9-phosphatase: NANP (104513551).
5) N-Acetylneuraminate <=> CMP-N-acetylneuraminate. CTP + N-Acetylneuraminate <=> Diphosphate + CMP-N-acetylneuraminate (R01117, EC 2.7.7.43). Catalysed by N-acylneuraminate/3-deoxy-D-glycero-D-galacto-nononate cytidylyltransferase: CMAS (104510454).
6) CMP-N-acetylneuraminate <=> CMP-N-glycoloylneuraminate. Reaction R01115. No gene is listed for this step.

[Reaction sequence 2]
1) D-Fructose 6-phosphate => D-Glucosamine 6-phosphate. L-Glutamine + D-Fructose 6-phosphate <=> L-Glutamate + D-Glucosamine 6-phosphate (R00768, EC 2.6.1.16). Catalysed by glutamine---fructose-6-phosphate transaminase (isomerizing): GFPT1 (104512908), GFPT2 (104514255).
2) D-Glucosamine 6-phosphate => N-Acetyl-D-glucosamine 6-phosphate. Acetyl-CoA + D-Glucosamine 6-phosphate <=> CoA + N-Acetyl-D-glucosamine 6-phosphate (R02058, EC 2.3.1.4). Catalysed by glucosamine-phosphate N-acetyltransferase: GNPNAT1 (104504372).
3) N-Acetyl-D-glucosamine 6-phosphate <=> N-Acetyl-alpha-D-glucosamine 1-phosphate (R08193, EC 5.4.2.3). Catalysed by phosphoacetylglucosamine mutase: PGM3 (104507881).
4) N-Acetyl-alpha-D-glucosamine 1-phosphate => UDP-N-acetyl-alpha-D-glucosamine. UTP + N-Acetyl-alpha-D-glucosamine 1-phosphate <=> Diphosphate + UDP-N-acetyl-alpha-D-glucosamine (R00416, EC 2.7.7.23). Catalysed by UDP-N-acetylglucosamine/UDP-N-acetylgalactosamine diphosphorylase: UAP1L1 (104505959), UAP1 (104508571).

[Reaction sequence 3]
1) alpha-D-Glucose => alpha-D-Glucose 6-phosphate. ATP + alpha-D-Glucose <=> ADP + alpha-D-Glucose 6-phosphate (R01786, EC 2.7.1.1). Catalysed by hexokinase: HKDC1 (104503874), 104509913, 104512155.
2) alpha-D-Glucose 6-phosphate => D-Glucose 1-phosphate. D-Glucose 1-phosphate <=> alpha-D-Glucose 6-phosphate (R00959, EC 5.4.2.2). Catalysed by phosphoglucomutase: PGM1 (104508549); phosphoglucomutase / phosphopentomutase: PGM2 (104504339).
3) D-Glucose 1-phosphate => UDP-glucose. UTP + D-Glucose 1-phosphate <=> Diphosphate + UDP-glucose (R00289, EC 2.7.7.9). Catalysed by UTP--glucose-1-phosphate uridylyltransferase: UGP2 (104510539).

[Reaction sequence 4]
1) D-Mannose => D-Mannose 6-phosphate. ATP + D-Mannose <=> ADP + D-Mannose 6-phosphate (R01326, EC 2.7.1.1). Catalysed by hexokinase: HKDC1, 104509913, 104512155.
2) D-Mannose 6-phosphate <=> D-Mannose 1-phosphate (R01818, EC 5.4.2.8). Catalysed by phosphomannomutase: PMM2 (104502890), PMM1 (104514096).
3) D-Mannose 1-phosphate => GDP-mannose. GTP + D-Mannose 1-phosphate <=> Diphosphate + GDP-mannose (R00885, EC 2.7.7.13). Catalysed by mannose-1-phosphate guanylyltransferase: GMPPA (104509301).

[Reaction sequence 5 (genes listed for only part of it)]
1) UDP-glucose => UDP-glucuronate. UDP-glucose + H2O + 2 NAD+ <=> UDP-glucuronate + 2 NADH + 2 H+ (R00286, EC 1.1.1.22). Catalysed by UDPglucose 6-dehydrogenase: UGDH (104502788).
2) UDP-glucuronate => UDP-D-xylose. UDP-glucuronate <=> UDP-D-xylose + CO2 (R01384, EC 4.1.1.35). Catalysed by UDP-glucuronate decarboxylase: UXS1 (104503981).
3) UDP-D-xylose <=> UDP-L-arabinose. Reaction R01473. No gene is listed for this step.

[Further reactions]
- dTDP-glucose => dTDP-4-oxo-6-deoxy-D-glucose. dTDP-glucose <=> dTDP-4-oxo-6-deoxy-D-glucose + H2O (R06513, EC 4.2.1.46). Catalysed by dTDP-glucose 4,6-dehydratase: TGDS (104510745).
- D-Fructose 6-phosphate <=> D-Mannose 6-phosphate. D-Mannose 6-phosphate <=> D-Fructose 6-phosphate (R00772, EC 5.3.1.8). Catalysed by mannose-6-phosphate isomerase: MPI (104510172).
- N-Acetyl-alpha-D-galactosamine 1-phosphate => UDP-N-acetyl-D-galactosamine. UTP + N-Acetyl-alpha-D-galactosamine 1-phosphate <=> Diphosphate + UDP-N-acetyl-D-galactosamine (R10183, EC 2.7.7.83). Catalysed by UDP-N-acetylglucosamine/UDP-N-acetylgalactosamine diphosphorylase: UAP1L1, UAP1.
- D-Mannose 6-phosphate => 3-Deoxy-D-glycero-D-galacto-non-2-ulopyranosonate 9-phosphate. Phosphoenolpyruvate + D-Mannose 6-phosphate + H2O <=> 3-Deoxy-D-glycero-D-galacto-non-2-ulopyranosonate 9-phosphate + Orthophosphate (R11439, EC 2.5.1.132). Catalysed by sialic acid synthase: NANS.
- 3-Deoxy-D-glycero-D-galacto-non-2-ulopyranosonate => CMP-3-deoxy-D-glycero-D-galacto-non-2-ulopyranosonate. CTP + 3-Deoxy-D-glycero-D-galacto-non-2-ulopyranosonate <=> Diphosphate + CMP-3-deoxy-D-glycero-D-galacto-non-2-ulopyranosonate (R11441, EC 2.7.7.92). Catalysed by N-acylneuraminate/3-deoxy-D-glycero-D-galacto-nononate cytidylyltransferase: CMAS.
- alpha-D-Galactose => alpha-D-Galactose 1-phosphate. ATP + alpha-D-Galactose <=> ADP + alpha-D-Galactose 1-phosphate (R01092, EC 2.7.1.6). Catalysed by galactokinase: GALK1 (104502846).
- GDP-4-dehydro-6-deoxy-D-mannose => GDP-L-fucose. GDP-L-fucose + NADP+ <=> GDP-4-dehydro-6-deoxy-D-mannose + NADPH + H+ (R05692, EC 1.1.1.271). Catalysed by GDP-L-fucose synthase: GFUS (104511948).
- UDP-glucose <=> UDP-alpha-D-galactose (R00291, EC 5.1.3.2). Catalysed by UDP-glucose 4-epimerase: GALE (104512135).
- L-Fucose 1-phosphate => GDP-L-fucose. GTP + L-Fucose 1-phosphate <=> Diphosphate + GDP-L-fucose (R01951, EC 2.7.7.30). Catalysed by fucose-1-phosphate guanylyltransferase: FPGT (104513981).
- alpha-D-Glucose 6-phosphate <=> D-Fructose 6-phosphate (R13199, EC 5.3.1.9). Catalysed by glucose-6-phosphate isomerase: GPI (104512181).
- D-Fructose => D-Fructose 6-phosphate. ATP + D-Fructose <=> ADP + D-Fructose 6-phosphate (R00760, EC 2.7.1.1). Catalysed by hexokinase: HKDC1, 104509913, 104512155.
- D-Glucosamine => D-Glucosamine 6-phosphate. ATP + D-Glucosamine <=> ADP + D-Glucosamine 6-phosphate (R01961, EC 2.7.1.1). Catalysed by hexokinase: HKDC1, 104509913, 104512155.

Name of this pathway: Biosynthesis of nucleotide sugars - Eurypyga helias (sunbittern)
KEGG pathway ehs01250
Class: Pathway map

[Modules complete in this genome]
- UDP-Glc biosynthesis, Glc => UDP-Glc (M00549)
- UDP-GlcNAc biosynthesis, eukaryotes, Fru-6P => UDP-GlcNAc (M00892)
- CMP-Neu5Ac/Neu5Gc biosynthesis, animals, UDP-GlcNAc => CMP-Neu5Ac => CMP-Neu5Gc (M00955)
- GDP-Man biosynthesis, Man => GDP-Man (M01015)
- GDP-Man biosynthesis, Fru-6P => GDP-Man (M01000)
